One subsystem of Gut microbiome atlas model msp_1088, a genome-scale metabolic model of Sutterella sp. UBA1442 (metagenomic species pangenome msp_1088): 3 reactions.
The model file names no subsystems; reactions are grouped by the subsystem or pathway that their identifiers have in BiGG, VMH, KEGG or MetaCyc, so a group may be only a fragment of its pathway.

1. CTP:choline-phosphate cytidylyltransferase, EC 2.7.7.15
   CTP + H+ + 2-Trimethylaminoethylphosphonate <-> PPi + CMP-2-trimethylaminoethylphosphonate  (cytosol)

2. (2-Aminoethyl)phosphonate:pyruvate aminotransferase, EC 2.6.1.37
   Pyruvate + Ciliatine <-> L-Alanine + Phosphonoacetaldehyde  (cytosol)

3. 2-Phosphonoacetaldehyde phosphonohydrolase, EC 3.11.1.1
   H2O + Phosphonoacetaldehyde -> Phosphate + Acetaldehyde  (cytosol)

Subsystem: Phosphonate and phosphinate metabolism